phaeogem Thalassiosira pseudonana: D-galactose detoxification
Organism: Thalassiosira pseudonana
3 reactions and 10 genes.

1. ATP:D-galactose 1-phosphotransferase
   α-D-galactopyranose + ATP <=> H+ + α-D-galactose 1-phosphate + ADP  (cytosol)
   Genes: (THAPS_11039) or (THAPSDRAFT_260829)

2. UTP:alpha-D-hexose-1-phosphate uridylyltransferase
   UTP + H+ + α-D-galactose 1-phosphate <=> UDP-α-D-galactose + diphosphate  (cytosol)
   Genes: (THAPSDRAFT_13482) or (THAPSDRAFT_36631) or (THAPSDRAFT_42326)

3. dual function enzyme: UDP-glucose 4-epimerase
   UDP-α-D-glucose <=> UDP-α-D-galactose  (cytosol)
   Genes: (THAPSDRAFT_40675) or (THAPSDRAFT_9591) or (THAPS_35532) or (THAPSDRAFT_35046) or (THAPSDRAFT_41548)